A KEGG organism pathway
Organism: Enterobacter cloacae ECNIH2 (Prokaryotes > Bacteria > Enterobacteria > Enterobacter)
The steps and any description are KEGG's general ones. This genome's genes are matched to them by orthology.

[Reaction sequence 1]
(1) L-Valine <=> 3-Methyl-2-oxobutanoic acid. L-Valine + 2-Oxoglutarate <=> 3-Methyl-2-oxobutanoic acid + L-Glutamate (R01214, EC 2.6.1.42). Catalysed by branched-chain amino acid aminotransferase: ECNIH2_22765.
(2) 3-Methyl-2-oxobutanoic acid => 2-Dehydropantoate. 5,10-Methylenetetrahydrofolate + 3-Methyl-2-oxobutanoic acid + H2O <=> Tetrahydrofolate + 2-Dehydropantoate (R01226, EC 2.1.2.11). Catalysed by 3-methyl-2-oxobutanoate hydroxymethyltransferase: panB (ECNIH2_04845).
(3) 2-Dehydropantoate <=> (R)-Pantoate. (R)-Pantoate + NADP+ <=> 2-Dehydropantoate + NADPH + H+ (R02472, EC 1.1.1.169). Catalysed by 2-dehydropantoate 2-reductase: ECNIH2_05805, ECNIH2_06480.
(4) New starting compound: L-Aspartate => beta-Alanine. L-Aspartate <=> beta-Alanine + CO2 (R00489, EC 4.1.1.11). Catalysed by aspartate 1-decarboxylase: ECNIH2_04835.
(5) (R)-Pantoate + beta-Alanine => Pantothenate. ATP + (R)-Pantoate + beta-Alanine <=> AMP + Diphosphate + Pantothenate (R02473, EC 6.3.2.1). Catalysed by pantoate--beta-alanine ligase: panC (ECNIH2_04840).

[Reaction sequence 2]
(1) Pantothenate => D-4'-Phosphopantothenate. ATP + Pantothenate <=> ADP + D-4'-Phosphopantothenate (R03018, EC 2.7.1.33). Catalysed by type I pantothenate kinase: ECNIH2_01815.
(2) D-4'-Phosphopantothenate => (R)-4'-Phosphopantothenoyl-L-cysteine. CTP + D-4'-Phosphopantothenate + L-Cysteine <=> CMP + Diphosphate + (R)-4'-Phosphopantothenoyl-L-cysteine (R04231, EC 6.3.2.5). Catalysed by phosphopantothenoylcysteine decarboxylase / phosphopantothenate---cysteine ligase: ECNIH2_01260.
(3) (R)-4'-Phosphopantothenoyl-L-cysteine => Pantetheine 4'-phosphate. (R)-4'-Phosphopantothenoyl-L-cysteine <=> Pantetheine 4'-phosphate + CO2 (R03269, EC 4.1.1.36). Catalysed by phosphopantothenoylcysteine decarboxylase / phosphopantothenate---cysteine ligase: ECNIH2_01260.
(4) Pantetheine 4'-phosphate <=> Dephospho-CoA. ATP + Pantetheine 4'-phosphate <=> Diphosphate + Dephospho-CoA (R03035, EC 2.7.7.3). Catalysed by pantetheine-phosphate adenylyltransferase: coaD (ECNIH2_01285).
(5) Dephospho-CoA => CoA. ATP + Dephospho-CoA <=> ADP + CoA (R00130, EC 2.7.1.24). Catalysed by dephospho-CoA kinase: coaE (ECNIH2_04645).

[Further reactions]
Pantetheine 4'-phosphate <=> Dephospho-CoA. Dephospho-CoA + H2O <=> Pantetheine 4'-phosphate + AMP (R03036, EC 3.6.1.9). Catalysed by nucleoside triphosphate diphosphatase: mazG (ECNIH2_18265).
CoA + Apo-[acyl-carrier protein] => Acyl-carrier protein + Adenosine 3',5'-bisphosphate. CoA + Apo-[acyl-carrier protein] <=> Adenosine 3',5'-bisphosphate + Acyl-carrier protein (R01625, EC 2.7.8.7, 2.7.8.-). Catalysed by holo-[acyl-carrier protein] synthase: acpS (ECNIH2_17090); 4'-phosphopantetheinyl transferase: ECNIH2_22120.
Acyl-carrier protein => Pantetheine 4'-phosphate + Apo-[acyl-carrier protein]. Acyl-carrier protein + H2O <=> Pantetheine 4'-phosphate + Apo-[acyl-carrier protein] (R01623, EC 3.1.4.14). Catalysed by acyl carrier protein phosphodiesterase: ECNIH2_05680.
Pyruvate => (S)-2-Acetolactate. (S)-2-Acetolactate + CO2 <=> 2 Pyruvate (R00226, EC 2.2.1.6). Catalysed by acetolactate synthase I/II/III large subunit: ECNIH2_18955, ECNIH2_22775, ECNIH2_06525, ECNIH2_00635, ECNIH2_04525; acetolactate synthase I/III small subunit: ECNIH2_00640, ilvH (ECNIH2_04530); acetolactate synthase II small subunit: ilvM (ECNIH2_22770).
(S)-2-Acetolactate => (R)-2,3-Dihydroxy-3-methylbutanoate. (R)-2,3-Dihydroxy-3-methylbutanoate + NADP+ <=> (S)-2-Acetolactate + NADPH + H+ (R04439, EC 1.1.1.86). Catalysed by ketol-acid reductoisomerase: ECNIH2_22745.
(R)-2,3-Dihydroxy-3-methylbutanoate => 3-Methyl-2-oxobutanoic acid. (R)-2,3-Dihydroxy-3-methylbutanoate <=> 3-Methyl-2-oxobutanoic acid + H2O (R04441, EC 4.2.1.9). Catalysed by dihydroxy-acid dehydratase: ECNIH2_22760.
Pantetheine => Pantetheine 4'-phosphate. ATP + Pantetheine <=> ADP + Pantetheine 4'-phosphate (R02971, EC 2.7.1.33). Catalysed by type I pantothenate kinase: ECNIH2_01815.
N-((R)-Pantothenoyl)-L-cysteine => (R)-4'-Phosphopantothenoyl-L-cysteine. ATP + N-((R)-Pantothenoyl)-L-cysteine <=> ADP + (R)-4'-Phosphopantothenoyl-L-cysteine (R04391, EC 2.7.1.33). Catalysed by type I pantothenate kinase: ECNIH2_01815.

This pathway is Pantothenate and CoA biosynthesis - Enterobacter cloacae ECNIH2.
KEGG pathway ecle00770
Class: Metabolism > Metabolism of cofactors and vitamins

[Modules complete in this genome]
Valine/isoleucine biosynthesis, pyruvate => valine / 2-oxobutanoate => isoleucine (M00019)
Pantothenate biosynthesis, valine/L-aspartate => pantothenate (M00119)
Coenzyme A biosynthesis, pantothenate => CoA (M00120)
